A KEGG organism pathway
Organism: Streptococcus pneumoniae SPN034183 (serotype 3) (Prokaryotes > Bacteria > Bacilli > Streptococcus)
The steps and any description are KEGG's general ones. This genome's genes are matched to them by orthology.

## Reaction sequence 1 (genes listed for only part of it)
Step 1: L-Aspartate => Iminoaspartate. Reaction R00481 or R07410 or R07407. No gene is listed for this step.
Step 2: Iminoaspartate => Quinolinate. Reaction R04292. No gene is listed for this step.
Step 3: Quinolinate => Nicotinate D-ribonucleotide. Nicotinate D-ribonucleotide + Diphosphate + CO2 <=> Quinolinate + 5-Phospho-alpha-D-ribose 1-diphosphate (R03348, EC 2.4.2.19). Catalysed by nicotinate-nucleotide pyrophosphorylase (carboxylating): nadC (SPN034183_17780).
Step 4: Nicotinate D-ribonucleotide <=> Deamino-NAD+. ATP + Nicotinate D-ribonucleotide <=> Diphosphate + Deamino-NAD+ (R03005, EC 2.7.7.18). Catalysed by nicotinate-nucleotide adenylyltransferase: SPN034183_15350.
Step 5: Deamino-NAD+ => NAD+. ATP + Deamino-NAD+ + Ammonia <=> AMP + Diphosphate + NAD+ (R00189, EC 6.3.1.5). Catalysed by NAD+ synthase: nadE (SPN034183_12490).

## Further reactions
- Nicotinate D-ribonucleotide <=> Nicotinate. Nicotinate D-ribonucleotide + Diphosphate + ADP + Orthophosphate <=> Nicotinate + 5-Phospho-alpha-D-ribose 1-diphosphate + ATP + H2O + H+ (R01724, EC 6.3.4.21). Catalysed by nicotinate phosphoribosyltransferase: SPN034183_12500.
- Nicotinate D-ribonucleoside <=> Nicotinate. Nicotinate D-ribonucleoside + Orthophosphate <=> Nicotinate + alpha-D-Ribose 1-phosphate + H+ (R02295, EC 2.4.2.1). Catalysed by purine-nucleoside phosphorylase: punA (SPN034183_07460); purine-nucleoside phosphorylase: deoD (SPN034183_07480).
- Nicotinamide D-ribonucleotide <=> NAD+. ATP + Nicotinamide D-ribonucleotide <=> Diphosphate + NAD+ (R00137, EC 2.7.7.18). Catalysed by nicotinate-nucleotide adenylyltransferase: SPN034183_15350.
- NAD+ => NADP+. ATP + NAD+ <=> ADP + NADP+ (R00104, EC 2.7.1.23). Catalysed by NAD+ kinase: ppnK (SPN034183_10070).
- Nicotinamide-beta-riboside <=> Nicotinamide. Nicotinamide-beta-riboside + Orthophosphate <=> Nicotinamide + alpha-D-Ribose 1-phosphate (R02294, EC 2.4.2.1). Catalysed by purine-nucleoside phosphorylase: punA; purine-nucleoside phosphorylase: deoD.

Name of this pathway: Nicotinate and nicotinamide metabolism - Streptococcus pneumoniae SPN034183 (serotype 3)
KEGG pathway spnu00760
Class: Metabolism > Metabolism of cofactors and vitamins
